One subsystem of AGORA2 Streptococcus agalactiae GB00864, a genome-scale metabolic model of Streptococcus agalactiae GB00864, version 2.01: 5 reactions and 6 genes.

1. L-Glutamate 5-Semialdehyde Dehydratase (Spontaneous)
   L-Glutamate 5-semialdehyde -> 1-Pyrroline-5-carboxylate + H2O + H+  (cytosol)

2. Glycine Amidinotransferase, Cytosolic, EC 2.1.4.1
   L-arginine + Glycine <-> guanidinoacetic acid + Ornithine  (cytosol)
   Genes: SAG0340_RS118110 or fsa or SAG0340_RS116390 or SAG0340_RS112930

3. ornithine carbamoyltransferase, EC 2.1.3.3
   Carbamoyl phosphate + Ornithine <-> L-citrulline + H+ + phosphate  (cytosol)
   Genes: 1154931.3.1489_21.peg or 1154931.3.371_21.peg

4. Ornithine Decarboxylase, EC 4.1.1.17
   H+ + Ornithine -> CO2 + Putrescine  (cytosol)

5. Spermidine Synthase, EC 2.5.1.16
   S-Adenosylmethioninamine + Putrescine -> 5-Methylthioadenosine + H+ + Spermidine  (cytosol)

Genes: SAG0340_RS118110, fsa, SAG0340_RS116390, SAG0340_RS112930, 1154931.3.1489_21.peg, 1154931.3.371_21.peg

Subsystem: Urea cycle